NAD metabolism in Bacteroides cellulosilyticus DSM 14838
Subsystem of AGORA 1.03 Bacteroides cellulosilyticus DSM 14838, a genome-scale metabolic model of Bacteroides cellulosilyticus DSM 14838. It holds 16 reactions and 12 genes.

1. L-aspartate oxidase, EC 1.4.3.16, 1.4.3.2
   L-aspartate(1-) + H2O + O2 => Hydrogen peroxide + Ammonium + Oxaloacetate  (cytosol)
   Genes: 537012.5.peg.1774

2. L-aspartate oxidase, EC 1.5.99
   L-aspartate(1-) + Fumarate => H+ + Iminoaspartate + Succinate  (cytosol)

3. quinolinate synthase, EC 2.5.1.72
   Dihydroxyacetone phosphate + Iminoaspartate => 2 H2O + phosphate + quinolinate(2-)  (cytosol)
   Genes: 537012.5.peg.1734

4. Nicotinate-Nucleotide Diphosphorylase (Carboxylating), EC 2.4.2.19
   2 H+ + 5-Phospho-alpha-D-ribose 1-diphosphate + quinolinate(2-) => CO2 + Nicotinate D-ribonucleotide + Diphosphate  (cytosol)
   Genes: 537012.5.peg.450

5. Nicotinate-Nucleotide Adenylyltransferase, EC 2.7.7.1, 2.7.7.18
   ATP + H+ + Nicotinate D-ribonucleotide => Deamino-NAD+ + Diphosphate  (cytosol)
   Genes: 537012.5.peg.4848

6. NAD synthase (nh3), EC 6.3.1.5, 6.3.5.1
   ATP + Deamino-NAD+ + Ammonium => AMP + H+ + NAD+ + Diphosphate  (cytosol)
   Genes: 537012.5.peg.4976

7. NAD Synthase (Glutamine-Hydrolysing), EC 6.3.5.1
   ATP + Deamino-NAD+ + L-glutamine + H2O => AMP + L-glutamate(1-) + H+ + NAD+ + Diphosphate  (cytosol)
   Genes: 537012.5.peg.4976

8. Nicotinate-nucleotide dimethylbenzimidazole phosphoribosyltransferase, EC 2.4.2.21
   5,6-Dimethylbenzimidazole + Nicotinate D-ribonucleotide => N1-(5-Phospho-alpha-D-ribosyl)-5,6-dimethylbenzimidazole + H+ + Nicotinate  (cytosol)
   Genes: 537012.5.peg.4104

9. NAPRTase, EC 2.4.2.11
   H+ + Nicotinate + 5-Phospho-alpha-D-ribose 1-diphosphate => Nicotinate D-ribonucleotide + Diphosphate  (cytosol)

10. Nicotinate D-Ribonucleotide Phosphohydrolase, EC 3.1.3.-, 3.1.3.5
   H2O + Nicotinate D-ribonucleotide => Nicotinate D-ribonucleoside + phosphate  (cytosol)
   Genes: (537012.5.peg.2068 and 537012.5.peg.2069) or 537012.5.peg.5033

11. nucleotide phosphatase, EC 2.4.2.1
   H+ + Nicotinate + alpha-D-Ribose 1-phosphate <=> Nicotinate D-ribonucleoside + phosphate  (cytosol)
   Genes: 537012.5.peg.3416 or 537012.5.peg.891

12. L-aspartate oxidase, EC 1.4.3.16
   L-aspartate(1-) + O2 => Hydrogen peroxide + H+ + Iminoaspartate  (cytosol)
   Genes: 537012.5.peg.1774

13. L-aspartate oxidase
   L-aspartate(1-) + FMN => Reduced FMN + H+ + Iminoaspartate  (cytosol)
   Genes: 537012.5.peg.1774

14. NAD Kinase, EC 2.7.1.23
   ATP + NAD+ => ADP + H+ + NADP+  (cytosol)
   Genes: 537012.5.peg.668

15. NAD kinase (dTTP), EC 2.7.1.23
   dTTP + NAD+ => dTDP + H+ + NADP+  (cytosol)
   Genes: 537012.5.peg.668

16. Purine-Nucleoside Phosphorylase, EC 2.4.2, 2.4.2.1
   phosphate + N-Ribosylnicotinamide <=> H+ + Nicotinamide + alpha-D-Ribose 1-phosphate  (cytosol)
   Genes: 537012.5.peg.3416 or 537012.5.peg.891

Genes: 537012.5.peg.1774, 537012.5.peg.668, 537012.5.peg.4976, 537012.5.peg.4848, 537012.5.peg.4104, 537012.5.peg.450, 537012.5.peg.3416, 537012.5.peg.891, 537012.5.peg.2068, 537012.5.peg.2069, 537012.5.peg.5033, 537012.5.peg.1734